lipoate biosynthesis and incorporation II in an organism or community that the file does not name
Subsystem of filtered-Reactions.tbl (DriesClose/Validation-PaRMMoSaHN), a genome-scale metabolic model of an organism or community that the file does not name. It holds 3 reactions and 1 gene.

1. ATP:lipoate adenylyltransferase (rxn07584_c0), EC 6.3.1.20, 2.7.7.63
   ATP + Lipoate => PPi + Lipoyl-AMP  (cytosol)
   Genes: KDHFCO_00405

2. rxn07585 (rxn07585_c0), EC 6.3.1.20, 2.7.7.63
   Lipoyl-AMP + Apoprotein => 2 H+ + AMP + Protein N6-(lipoyl)lysine  (cytosol)
   Genes: KDHFCO_00405

3. ATP:lipoate adenylyltransferase (rxn15699_c0), EC 6.3.1.20, 2.7.7.63
   ATP + (R)-Lipoic acid => PPi + Lipoyl-AMP  (cytosol)
   Genes: KDHFCO_00405